One subsystem of I49 (AGStecher/OMM12-Resource), a genome-scale metabolic model of Limosilactobacillus reuteri: 47 reactions and 1 gene.

1. Butanoate:CoA ligase (AMP-forming), EC 6.2.1.2, 6.2.1.3
   ATP + CoA + Butyrate → PPi + H+ + AMP + Butyryl-CoA  (cytosol)
   Genes: QQR14803_1

2. FACOAL140(ISO), EC 6.2.1.2, 6.2.1.3
   ATP + CoA + fa1 → PPi + AMP + fa1coa  (cytosol)
   Genes: QQR14803_1

3. FACOAL150(anteiso), EC 6.2.1.2, 6.2.1.3
   ATP + CoA + fa4 → PPi + AMP + fa4coa  (cytosol)
   Genes: QQR14803_1

4. FACOAL150(ISO), EC 6.2.1.2, 6.2.1.3
   ATP + CoA + fa3 → PPi + AMP + fa3coa  (cytosol)
   Genes: QQR14803_1

5. FACOAL160(ISO), EC 6.2.1.2, 6.2.1.3
   ATP + CoA + fa6 → PPi + AMP + fa6coa  (cytosol)
   Genes: QQR14803_1

6. FACOAL170(anteiso), EC 6.2.1.2, 6.2.1.3
   ATP + CoA + fa12 → PPi + AMP + fa12coa  (cytosol)
   Genes: QQR14803_1

7. FACOAL170(ISO), EC 6.2.1.2, 6.2.1.3
   ATP + CoA + fa11 → PPi + AMP + fa11coa  (cytosol)
   Genes: QQR14803_1

8. fatty-acid-CoA ligase (decanoate transport via vectoral Co-A coupling), EC 6.2.1.2, 6.2.1.3
   ATP [cytosol] + CoA [cytosol] + H+ [extracellular space] + Decanoate [extracellular space] → PPi [cytosol] + 2 H+ [cytosol] + AMP [cytosol] + Decanoyl-CoA [cytosol]
   Genes: QQR14803_1

9. decanoyl-CoA hydrolase, EC 3.1.2.2
   H2O + Decanoyl-CoA → H+ + CoA + Decanoate  (cytosol)

10. fatty-acid--CoA ligase (decanoate), peroxisomal, EC 6.2.1.2, 6.2.1.3
   ATP + CoA + Decanoate → PPi + H+ + AMP + Decanoyl-CoA  (cytosol)
   Genes: QQR14803_1

11. fatty-acid-CoA ligase (dodecanoate transport via vectoral Co-A coupling), EC 6.2.1.2, 6.2.1.3
   ATP [cytosol] + CoA [cytosol] + H+ [extracellular space] + ddca [extracellular space] → PPi [cytosol] + 2 H+ [cytosol] + AMP [cytosol] + Lauroyl-CoA [cytosol]
   Genes: QQR14803_1

12. lauroyl-CoA hydrolase, EC 3.1.2.2
   H2O + Lauroyl-CoA → H+ + CoA + ddca  (cytosol)

13. acyl-coenzyme A ligase, EC 6.2.1.2, 6.2.1.3
   ATP + CoA + ddca → PPi + H+ + AMP + Lauroyl-CoA  (cytosol)
   Genes: QQR14803_1

14. fatty-acid-CoA ligase (tetradecanoate transport via vectoral Co-A coupling), EC 6.2.1.2, 6.2.1.3
   ATP [cytosol] + CoA [cytosol] + H+ [extracellular space] + Myristic acid [extracellular space] → PPi [cytosol] + 2 H+ [cytosol] + AMP [cytosol] + Myristoyl-CoA [cytosol]
   Genes: QQR14803_1

15. myristoyl-CoA hydrolase, EC 3.1.2.2
   H2O + Myristoyl-CoA → H+ + CoA + Myristic acid  (cytosol)

16. acyl-coenzyme A ligase, EC 6.2.1.2, 6.2.1.3
   ATP + CoA + Myristic acid → PPi + H+ + AMP + Myristoyl-CoA  (cytosol)
   Genes: QQR14803_1

17. fatty-acid-CoA ligase (tetradecenoate transport via vectoral Co-A coupling), EC 6.2.1.2, 6.2.1.3
   ATP [cytosol] + CoA [cytosol] + H+ [extracellular space] + tetradecenoate [extracellular space] → PPi [cytosol] + H+ [cytosol] + AMP [cytosol] + Tetradecenoyl-CoA [cytosol]
   Genes: QQR14803_1

18. fatty-acid-CoA ligase (hexadecanoate transport via vectoral Co-A coupling), EC 6.2.1.2, 6.2.1.3
   ATP [cytosol] + CoA [cytosol] + H+ [extracellular space] + Palmitate [extracellular space] → PPi [cytosol] + 2 H+ [cytosol] + AMP [cytosol] + Palmitoyl-CoA [cytosol]
   Genes: QQR14803_1

19. Palmitoyl-CoA hydrolase, EC 3.1.2.2
   H2O + Palmitoyl-CoA → H+ + CoA + Palmitate  (cytosol)

20. Palmitate:CoA ligase (AMP-forming), EC 6.2.1.2, 6.2.1.3
   ATP + CoA + Palmitate → PPi + H+ + AMP + Palmitoyl-CoA  (cytosol)
   Genes: QQR14803_1

21. fatty-acid-CoA ligase (hexadecenoate transport via vectoral Co-A coupling), EC 6.2.1.2, 6.2.1.3
   ATP [cytosol] + CoA [cytosol] + H+ [extracellular space] + hexadecenoate [extracellular space] → PPi [cytosol] + H+ [cytosol] + AMP [cytosol] + Hexadecenoyl-CoA [cytosol]
   Genes: QQR14803_1

22. fatty-acid-CoA ligase (octadecanoate transport via vectoral Co-A coupling), EC 6.2.1.2, 6.2.1.3
   ATP [cytosol] + CoA [cytosol] + H+ [extracellular space] + ocdca [extracellular space] → PPi [cytosol] + 2 H+ [cytosol] + AMP [cytosol] + strcoa [cytosol]
   Genes: QQR14803_1

23. Stearoyl-CoA hydrolase, EC 3.1.2.2
   H2O + strcoa → H+ + CoA + ocdca  (cytosol)

24. acyl-coenzyme A ligase, EC 6.2.1.2, 6.2.1.3
   ATP + CoA + ocdca → PPi + H+ + AMP + strcoa  (cytosol)
   Genes: QQR14803_1

25. fatty-acid-CoA ligase (octadecenoate transport via vectoral Co-A coupling), EC 6.2.1.2, 6.2.1.3
   ATP [cytosol] + CoA [cytosol] + H+ [extracellular space] + octadecenoate [extracellular space] → PPi [cytosol] + H+ [cytosol] + AMP [cytosol] + Octadecenoyl-CoA [cytosol]
   Genes: QQR14803_1

26. fatty-acid-CoA ligase (hexanoate transport via vectoral Co-A coupling), EC 6.2.1.2, 6.2.1.3
   ATP [cytosol] + CoA [cytosol] + H+ [extracellular space] + Hexanoate [extracellular space] → PPi [cytosol] + 2 H+ [cytosol] + AMP [cytosol] + Hexanoyl-CoA [cytosol]
   Genes: QQR14803_1

27. fatty-acid-CoA ligase (octanoate transport via vectoral Co-A coupling), EC 6.2.1.2, 6.2.1.3
   ATP [cytosol] + CoA [cytosol] + H+ [extracellular space] + octanoate [extracellular space] → PPi [cytosol] + 2 H+ [cytosol] + AMP [cytosol] + Octanoyl-CoA [cytosol]
   Genes: QQR14803_1

28. octanoyl-CoA ligase, EC 6.2.1.2, 6.2.1.3
   ATP + CoA + octanoate → PPi + H+ + AMP + Octanoyl-CoA  (cytosol)
   Genes: QQR14803_1

29. fatty-acid--CoA ligase (octadecynoate), EC 6.2.1.2, 6.2.1.3
   ATP + CoA + octadecynoate → PPi + AMP + Octadecynoyl-CoA  (cytosol)
   Genes: QQR14803_1

30. fatty-acid--CoA ligase (Iso-C16:1), EC 6.2.1.2, 6.2.1.3
   ATP + CoA + Fatty acid (Iso-C16:1) ⇌ PPi + H+ + AMP + Iso-C16:1 CoA  (cytosol)
   Genes: QQR14803_1

31. fatty-acid--CoA ligase (anteiso-C17:1), EC 6.2.1.2, 6.2.1.3
   ATP + CoA + Fatty acid (Anteiso-C17:1) ⇌ PPi + H+ + AMP + Anteiso-C17:1 CoA  (cytosol)
   Genes: QQR14803_1

32. fatty-acid--CoA ligase (Iso-C17:1), EC 6.2.1.2, 6.2.1.3
   ATP + CoA + Fatty acid (Iso-C17:1) ⇌ PPi + H+ + AMP + Iso-C17:1 CoA  (cytosol)
   Genes: QQR14803_1

33. fatty-acid--CoA ligase (Iso-C14:0), EC 6.2.1.2, 6.2.1.3
   ATP + CoA + fa1 → PPi + AMP + Iso-C14:0 CoA  (cytosol)
   Genes: QQR14803_1

34. fatty-acid--CoA ligase (anteiso-C15:0), EC 6.2.1.2, 6.2.1.3
   ATP + CoA + fa4 → PPi + AMP + Anteiso-C15:0 CoA  (cytosol)
   Genes: QQR14803_1

35. fatty-acid--CoA ligase (Iso-C15:0), EC 6.2.1.2, 6.2.1.3
   ATP + CoA + fa3 → PPi + AMP + Iso-C15:0 CoA  (cytosol)
   Genes: QQR14803_1

36. fatty-acid--CoA ligase (Iso-C16:0), EC 6.2.1.2, 6.2.1.3
   ATP + CoA + fa6 → PPi + AMP + Iso-C16:0 CoA  (cytosol)
   Genes: QQR14803_1

37. fatty-acid--CoA ligase (Iso-C17:0), EC 6.2.1.2, 6.2.1.3
   ATP + CoA + fa11 → PPi + AMP + Iso-C17:0 CoA  (cytosol)
   Genes: QQR14803_1

38. Icosanoyl-CoA hydrolase, EC 3.1.2.2
   H2O + Icosanoyl-CoA → 2 H+ + CoA + Arachidic acid  (cytosol)

39. Oleoyl-CoA hydrolase, EC 3.1.2.2
   H2O + Oleoyl-CoA → H+ + CoA + Oleate  (cytosol)

40. acyl coa transferase (c18:1(c9)), EC 6.2.1.2, 6.2.1.3
   ATP + CoA + Oleate → PPi + H+ + AMP + cis-octadec-9-enoyl-coa  (cytosol)
   Genes: QQR14803_1

41. Linoleoyl-CoA hydrolase, EC 3.1.2.2
   H2O + Linoleoyl-CoA → 2 H+ + CoA + Linoleate  (cytosol)

42. rxn11713, EC 3.1.2.2
   H2O + alpha-Linolenoyl-CoA → 2 H+ + CoA + Linolenate  (cytosol)

43. rxn11714, EC 3.1.2.2
   H2O + (5Z,8Z,11Z,14Z,17Z)-Icosapentaenoyl-CoA → 2 H+ + CoA + Eicosapentaenoic acid  (cytosol)

44. rxn11715, EC 3.1.2.2
   H2O + (4Z,7Z,10Z,13Z,16Z,19Z)-Docosahexaenoyl-CoA → 2 H+ + CoA + Docosahexaenoic acid  (cytosol)

45. rxn11716, EC 3.1.2.2
   H2O + gamma-Linolenoyl-CoA → 2 H+ + CoA + Gamolenic acid  (cytosol)

46. rxn11717, EC 3.1.2.2
   H2O + 8,11,14-Icosatrienoyl-CoA → 2 H+ + CoA + 8,11,14-Icosatrienoate  (cytosol)

47. rxn11718, EC 3.1.2.2
   H2O + Arachidonyl-CoA → 2 H+ + CoA + Arachidonate  (cytosol)

Subsystem: sporopollenin precursors biosynthesis